# Pantothenate and CoA biosynthesis - Paenibacillus sp. FSL R5-0345
KEGG pathway paef00770
Organism: Paenibacillus sp. FSL R5-0345 (Prokaryotes > Bacteria > Bacilli > Paenibacillus)
Genes are placed on KEGG's reference pathway by orthology. The organism may not use every step.
Class: Metabolism > Metabolism of cofactors and vitamins

## Pantothenate biosynthesis, valine/L-aspartate => pantothenate (module M00119, complete in this genome)
Step 1: L-Valine <=> 3-Methyl-2-oxobutanoic acid. L-Valine + 2-Oxoglutarate <=> 3-Methyl-2-oxobutanoic acid + L-Glutamate (R01214, EC 2.6.1.42). Catalysed by branched-chain amino acid aminotransferase: R50345_24155.
Step 2: 3-Methyl-2-oxobutanoic acid => 2-Dehydropantoate. 5,10-Methylenetetrahydrofolate + 3-Methyl-2-oxobutanoic acid + H2O <=> Tetrahydrofolate + 2-Dehydropantoate (R01226, EC 2.1.2.11). Catalysed by 3-methyl-2-oxobutanoate hydroxymethyltransferase: R50345_20595.
Step 3: 2-Dehydropantoate <=> (R)-Pantoate. (R)-Pantoate + NADP+ <=> 2-Dehydropantoate + NADPH + H+ (R02472, EC 1.1.1.169). Catalysed by 2-dehydropantoate 2-reductase: R50345_10935, R50345_16700, R50345_23170.
Step 4: New starting compound: L-Aspartate => beta-Alanine. L-Aspartate <=> beta-Alanine + CO2 (R00489, EC 4.1.1.11). Catalysed by aspartate 1-decarboxylase: R50345_20585.
Step 5: (R)-Pantoate + beta-Alanine => Pantothenate. ATP + (R)-Pantoate + beta-Alanine <=> AMP + Diphosphate + Pantothenate (R02473, EC 6.3.2.1). Catalysed by pantoate--beta-alanine ligase: R50345_20590.

## Coenzyme A biosynthesis, pantothenate => CoA (module M00120, complete in this genome)
Step 1: Pantothenate => D-4'-Phosphopantothenate. ATP + Pantothenate <=> ADP + D-4'-Phosphopantothenate (R03018, EC 2.7.1.33). Catalysed by type I pantothenate kinase: R50345_09965; type III pantothenate kinase: R50345_00380.
Step 2: D-4'-Phosphopantothenate => (R)-4'-Phosphopantothenoyl-L-cysteine. CTP + D-4'-Phosphopantothenate + L-Cysteine <=> CMP + Diphosphate + (R)-4'-Phosphopantothenoyl-L-cysteine (R04231, EC 6.3.2.5). Catalysed by phosphopantothenoylcysteine decarboxylase / phosphopantothenate---cysteine ligase: R50345_12555.
Step 3: (R)-4'-Phosphopantothenoyl-L-cysteine => Pantetheine 4'-phosphate. (R)-4'-Phosphopantothenoyl-L-cysteine <=> Pantetheine 4'-phosphate + CO2 (R03269, EC 4.1.1.36). Catalysed by phosphopantothenoylcysteine decarboxylase / phosphopantothenate---cysteine ligase: R50345_12555.
Step 4: Pantetheine 4'-phosphate <=> Dephospho-CoA. ATP + Pantetheine 4'-phosphate <=> Diphosphate + Dephospho-CoA (R03035, EC 2.7.7.3). Catalysed by pantetheine-phosphate adenylyltransferase: coaD (R50345_13565).
Step 5: Dephospho-CoA => CoA. ATP + Dephospho-CoA <=> ADP + CoA (R00130, EC 2.7.1.24). Catalysed by dephospho-CoA kinase: R50345_09715.

## Pyrimidine degradation, uracil => beta-alanine, thymine => 3-aminoisobutanoate (module M00046, complete in this genome)
Step 1: Uracil <=> 5,6-Dihydrouracil. 5,6-Dihydrouracil + NAD+ <=> Uracil + NADH + H+ (R00977, EC 1.3.1.1). Catalysed by dihydropyrimidine dehydrogenase (NAD+) subunit PreT: R50345_29310; dihydropyrimidine dehydrogenase (NAD+) subunit PreA: R50345_29305.
Step 2: 5,6-Dihydrouracil => 3-Ureidopropionate. 5,6-Dihydrouracil + H2O <=> 3-Ureidopropionate (R02269, EC 3.5.2.2). Catalysed by dihydropyrimidinase: R50345_29300.
Step 3: 3-Ureidopropionate => beta-Alanine. 3-Ureidopropionate + H2O <=> beta-Alanine + CO2 + Ammonia (R00905, EC 3.5.1.6). Catalysed by beta-ureidopropionase / N-carbamoyl-L-amino-acid hydrolase: R50345_01315.
Step 4: New starting compound: Thymine => (R)-5,6-Dihydrothymine. (R)-5,6-Dihydrothymine + NAD+ <=> Thymine + NADH + H+ (R11026, EC 1.3.1.1). Catalysed by dihydropyrimidine dehydrogenase (NAD+) subunit PreT: R50345_29310; dihydropyrimidine dehydrogenase (NAD+) subunit PreA: R50345_29305.
Step 5: (R)-5,6-Dihydrothymine => (R)-3-Ureidoisobutyrate. (R)-5,6-Dihydrothymine + H2O <=> (R)-3-Ureidoisobutyrate (R03055, EC 3.5.2.2). Catalysed by dihydropyrimidinase: R50345_29300.
Step 6: (R)-3-Ureidoisobutyrate => (R)-3-Amino-2-methylpropanoate. (R)-3-Ureidoisobutyrate + H2O <=> (R)-3-Amino-2-methylpropanoate + CO2 + Ammonia (R04666, EC 3.5.1.6). Catalysed by beta-ureidopropionase / N-carbamoyl-L-amino-acid hydrolase: R50345_01315.

## Further reactions
- 3-Aminopropanal => beta-Alanine. 3-Aminopropanal + NAD+ + H2O <=> beta-Alanine + NADH + H+ (R00904, EC 1.2.1.3). Catalysed by aldehyde dehydrogenase (NAD+): R50345_29465.
- CoA + Apo-[acyl-carrier protein] => Acyl-carrier protein + Adenosine 3',5'-bisphosphate. CoA + Apo-[acyl-carrier protein] <=> Adenosine 3',5'-bisphosphate + Acyl-carrier protein (R01625, EC 2.7.8.7). Catalysed by holo-[acyl-carrier protein] synthase: R50345_02900.
- Pyruvate => (S)-2-Acetolactate. (S)-2-Acetolactate + CO2 <=> 2 Pyruvate (R00226, EC 2.2.1.6). Catalysed by acetolactate synthase I/II/III large subunit: R50345_20950, R50345_06780; acetolactate synthase I/III small subunit: R50345_06785.
- (S)-2-Acetolactate => (R)-2,3-Dihydroxy-3-methylbutanoate. (R)-2,3-Dihydroxy-3-methylbutanoate + NADP+ <=> (S)-2-Acetolactate + NADPH + H+ (R04439, EC 1.1.1.86). Catalysed by ketol-acid reductoisomerase: R50345_06790.
- (R)-2,3-Dihydroxy-3-methylbutanoate => 3-Methyl-2-oxobutanoic acid. (R)-2,3-Dihydroxy-3-methylbutanoate <=> 3-Methyl-2-oxobutanoic acid + H2O (R04441, EC 4.2.1.9). Catalysed by dihydroxy-acid dehydratase: R50345_08145.
- Pantetheine => Pantetheine 4'-phosphate. ATP + Pantetheine <=> ADP + Pantetheine 4'-phosphate (R02971, EC 2.7.1.33). Catalysed by type I pantothenate kinase: R50345_09965; type III pantothenate kinase: R50345_00380.
- N-((R)-Pantothenoyl)-L-cysteine => (R)-4'-Phosphopantothenoyl-L-cysteine. ATP + N-((R)-Pantothenoyl)-L-cysteine <=> ADP + (R)-4'-Phosphopantothenoyl-L-cysteine (R04391, EC 2.7.1.33). Catalysed by type I pantothenate kinase: R50345_09965; type III pantothenate kinase: R50345_00380.

## Modules complete in this genome
- Valine/isoleucine biosynthesis, pyruvate => valine / 2-oxobutanoate => isoleucine (M00019)
- Pyrimidine degradation, uracil => beta-alanine, thymine => 3-aminoisobutanoate (M00046)
- Pantothenate biosynthesis, valine/L-aspartate => pantothenate (M00119)
- Coenzyme A biosynthesis, pantothenate => CoA (M00120)
